Threonine and Lysine Metabolism in Escherichia coli str. K-12 substr. MG1655
Subsystem of iCH360_with_rpp (MathiasWagner-99/RuBisCO-Oxygenation-Data-analysis), a genome-scale metabolic model of Escherichia coli str. K-12 substr. MG1655. It holds 12 reactions and 22 genes.
The model file names no subsystems; reactions are grouped by the subsystem or pathway that their identifiers have in BiGG, VMH, KEGG or MetaCyc, so a group may be only a fragment of its pathway.

- H2O + N-Succinyl-LL-2,6-diaminoheptanedioate → LL-2,6-Diaminoheptanedioate + Succinate in the cytosol. Succinyl-diaminopimelate desuccinylase (EC 3.5.1.18), encoded by dapE.
- LL-2,6-Diaminoheptanedioate ⇌ Meso-2,6-Diaminoheptanedioate in the cytosol. Diaminopimelate epimerase (EC 5.1.1.7), encoded by dapF.
- Meso-2,6-Diaminoheptanedioate + H+ → CO2 + L-Lysine in the cytosol. Diaminopimelate decarboxylase (EC 4.1.1.20), encoded by lysA.
- 2-Oxoglutarate + N-Succinyl-LL-2,6-diaminoheptanedioate ⇌ L-Glutamate + N-Succinyl-2-L-amino-6-oxoheptanedioate in the cytosol. Succinyldiaminopimelate transaminase (EC 2.6.1.17), encoded by serC or argD or astC or aspC or gabT or hisC or ilvE or patA or puuE or tyrB.
- L-Aspartate 4-semialdehyde + Pyruvate → 2,3-Dihydrodipicolinate + 2 H2O + H+ in the cytosol. Dihydrodipicolinate synthase, encoded by dapA.
- 2,3-Dihydrodipicolinate + H+ + NADPH → NADP+ + 2,3,4,5-Tetrahydrodipicolinate in the cytosol. Dihydrodipicolinate reductase (NADPH) (EC 1.3.1.26), encoded by dapB.
- H2O + Succinyl-CoA + 2,3,4,5-Tetrahydrodipicolinate → CoA + N-Succinyl-2-L-amino-6-oxoheptanedioate in the cytosol. Tetrahydrodipicolinate succinylase (EC 2.3.1.117), encoded by dapD.
- L-Aspartate + ATP ⇌ 4-Phospho-L-aspartate + ADP in the cytosol. Aspartate kinase (EC 2.7.2.4), encoded by lysC or metL or thrA.
- L-Aspartate 4-semialdehyde + NADP+ + Phosphate ⇌ 4-Phospho-L-aspartate + H+ + NADPH in the cytosol. Aspartate-semialdehyde dehydrogenase (EC 1.2.1.11), encoded by asd.
- L-Aspartate 4-semialdehyde + H+ + NADPH → L-Homoserine + NADP+ in the cytosol. Homoserine dehydrogenase (NADPH) (EC 1.1.1.3), encoded by metL or thrA.
- ATP + L-Homoserine → ADP + H+ + O-Phospho-L-homoserine in the cytosol. Homoserine kinase (EC 2.7.1.39), encoded by thrB.
- H2O + O-Phospho-L-homoserine → Phosphate + L-Threonine in the cytosol. Threonine synthase (EC 4.2.3.1), encoded by thrC.